One subsystem of ul2_transposed_filled_constrained (YahyaFarooqi/AntiGEM), a genome-scale metabolic model of Bacillus subtilis subsp. subtilis str. 168: 9 reactions and 11 genes.
The model file names no subsystems; reactions are grouped by the subsystem or pathway that their identifiers have in BiGG, VMH, KEGG or MetaCyc, so a group may be only a fragment of its pathway.

1. Aspartate kinase, EC 2.7.2.4
   L-Aspartate + ATP => 4-Phospho-L-aspartate + ADP  (cytosol)
   Genes: dapG or lysCA or thrD

2. Aspartate-semialdehyde dehydrogenase, EC 1.2.1.11
   4-Phospho-L-aspartate + H+ + Nicotinamide adenine dinucleotide phosphate - reduced => L-Aspartate 4-semialdehyde + Nicotinamide adenine dinucleotide phosphate + Phosphate  (cytosol)
   Genes: asd

3. Dihydrodipicolinate synthase
   L-Aspartate 4-semialdehyde + Pyruvate => 2,3-Dihydrodipicolinate + 2 H2O + H+  (cytosol)
   Genes: dapA

4. Dihydrodipicolinate reductase (NADPH), EC 1.3.1.26
   2,3-Dihydrodipicolinate + H+ + Nicotinamide adenine dinucleotide phosphate - reduced => Nicotinamide adenine dinucleotide phosphate + 2,3,4,5-Tetrahydrodipicolinate  (cytosol)
   Genes: dapB

5. Homoserine dehydrogenase (NADPH), EC 1.1.1.3
   L-Aspartate 4-semialdehyde + H+ + Nicotinamide adenine dinucleotide phosphate - reduced => L-Homoserine + Nicotinamide adenine dinucleotide phosphate  (cytosol)
   Genes: hom

6. Homoserine kinase, EC 2.7.1.39
   ATP + L-Homoserine => ADP + H+ + O-Phospho-L-homoserine  (cytosol)
   Genes: thrB

7. Threonine synthase, EC 4.2.3.1
   H2O + O-Phospho-L-homoserine => Phosphate + L-Threonine  (cytosol)
   Genes: thrC

8. Diaminopimelate epimerase, EC 5.1.1.7
   LL-2,6-Diaminoheptanedioate => Meso-2,6-Diaminoheptanedioate  (cytosol)
   Genes: dapF

9. Diaminopimelate decarboxylase, EC 4.1.1.20
   Meso-2,6-Diaminoheptanedioate + H+ => CO2 + L-Lysine  (cytosol)
   Genes: lysA

Subsystem: Threonine and Lysine Metabolism